Reactions with no subsystem in an organism or community that the file does not name
Subsystem of SRR9220670.asm1 (Gibbons-Lab/2021_microbiome_course_data), a genome-scale metabolic model of an organism or community that the file does not name. It holds 21 reactions and 17 genes.

- NADH + Phenylacetaldehyde ⇌ NAD+ + Phenylethyl alcohol in the cytosol. Aryl alcohol dehydrogenase, no gene assigned.
- 3'-Phosphoadenylylselenate + Reduced thioredoxin → 2 H+ + Adenosine 3',5'-bisphosphate + Selenite + Oxidized thioredoxin in the cytosol. Phosphoadenylyl selenate reductase  thioredoxin, encoded by k141_60_15.
- 5-amino-1-(5-phospho-D-ribosyl)imidazole + S-Adenosyl-L-methionine → 4-Amino-2-methyl-5-phosphomethylpyrimidine + Carbon monoxide + 5'-Deoxyadenosine + Formate + H+ + L-Methionine in the cytosol. Phosphomethylpyrimidine synthase, encoded by k141_56_39.
- 4-Amino-2-methyl-5-phosphomethylpyrimidine + ATP → 2-Methyl-4-amino-5-hydroxymethylpyrimidine diphosphate + ADP + H+ in the cytosol. 4-amino-5-hydroxymethyl-2-methylpyrimidine 5-phosphotransferase (ATP), no gene assigned.
- 0.000223 10-Formyltetrahydrofolate + 0.513689 L-Alanine + 0.000223 S-Adenosyl-L-methionine + 0.295792 L-Arginine + 0.241055 L-Asparagine + 0.241055 L-Aspartate + 54.1248 ATP + 0.005205 Calcium + 0.005205 Chloride + 0.000576 CoA + 0.0001 Co2+ + 0.133508 CTP + 0.000709 Copper + 0.09158 L-Cysteine + 0.026166 DATP + 0.027017 DCTP + 0.027017 DGTP + 0.026166 DTTP + 0.000223 FAD + 0.006715 Fe2+ + 0.007808 Iron (Fe3+) + 0.26316 L-Glutamine + 0.26316 L-Glutamate + 0.612638 Glycine + 0.215096 GTP + 48.6015 H2O + 0.094738 L-Histidine + 0.290529 L-Isoleucine + 0.195193 Potassium + 0.450531 L-Leucine + 0.343161 L-Lysine + 0.153686 L-Methionine + 0.008675 Magnesium + 0.000223 5,10-Methylenetetrahydrofolate + 0.000691 Manganese + 0.0001 Menaquinol 8 + 0.001831 NAD+ + 0.000447 NADP+ + 0.185265 L-Phenylalanine + 0.221055 L-Proline + 0.000223 Pyridoxal 5'-phosphate + 0.000223 Riboflavin C17H20N4O6 + 0.215792 L-Serine + 0.004338 Sulfate + 0.000223 5,6,7,8-Tetrahydrofolate + 0.000223 Thiamine diphosphate + 0.253687 L-Threonine + 0.056843 L-Tryptophan + 0.137896 L-Tyrosine + 0.1 Undecaprenyl-diphospho-N-acetylmuramoyl-(N-acetylglucosamine)-L-ala-D-glu-meso-2,6-diaminopimeloyl-D-ala-D-ala + 0.144104 UTP + 0.423162 L-Valine + 0.000341 Zinc → 53.95 ADP + 53.95 H+ + 53.9457 Phosphate + 0.773903 Diphosphate in the cytosol. Biomass reaction, no gene assigned.
- L-Arginine + H2O → L-Citrulline + H+ + Ammonia in the cytosol. Arginine deiminase, encoded by k141_17_1.
- L-Aspartate + H2O + O2 → Hydrogen peroxide + H+ + Ammonia + Oxaloacetate in the cytosol. L-aspartate oxidase (deaminating; oxaloacetate), encoded by k141_60_20.
- ATP + CO2 + Ammonia → ADP + Carbamoyl phosphate + H+ in the cytosol. Carbamate kinase, encoded by k141_73_56.
- ATP + Ammonia + UTP → ADP + CTP + H+ + Phosphate in the cytosol. CTP synthase (NH3), encoded by k141_56_6.
- L-Cysteine + H+ + NADPH → L-Alanine + Hydrogen sulfide + NADP+ in the cytosol. Cysteine lyase (nadph), encoded by k141_11_17. MetaNetX MNXR97005.
- N2-Formyl-N1-(5-phospho-D-ribosyl)glycinamide + 2 H+ + 5,6,7,8-Tetrahydrofolate → N1-(5-Phospho-D-ribosyl)glycinamide + H2O + 5,10-Methenyltetrahydrofolate in the cytosol. FGFT, encoded by k141_36_7.
- Fumarate + H+ + NADH → NAD+ + Succinate in the cytosol. Fumarate reductase NADH, encoded by k141_27_41.
- ATP + L-Glutamate + Ammonia → ADP + L-Glutamine + Phosphate in the cytosol. Glutamine synthetase, encoded by k141_18_12.
- ATP + L-Glutamate + TRNA (Glu) → AMP + L-Glutamyl-tRNA(Glu) + Diphosphate in the cytosol. Glutamyl tRNA synthetase, encoded by k141_62_6.
- L-Histidinol + NAD+ → 2 H+ + L-Histidinal + NADH in the cytosol. Histidinol dehydrogenase, encoded by k141_50_5.
- H2O + L-Histidinal + NAD+ → H+ + L-Histidine + NADH in the cytosol. Histidinal dehydrogenase, encoded by k141_50_5.
- 2-C-methyl-D-erythritol 2,4-cyclodiphosphate + 2 Reduced ferredoxin + H+ → 2 Oxidized ferredoxin + 1-hydroxy-2-methyl-2-(E)-butenyl 4-diphosphate + H2O in the cytosol. 2C-methyl-D-erythritol 2,4 cyclodiphosphate dehydratase (FRDX), encoded by k141_29_26.
- Hydrogen peroxide + H+ + NADH → 2 H2O + NAD+ in the cytosol. NADH peroxidase (EC 1.11.1.1), encoded by k141_73_18. Rhea 18509, 18510; KEGG R00090; MetaNetX MNXR101879.
- H+ + NADH + O2 → Hydrogen peroxide + NAD+ in the cytosol. NADH oxidase (EC 1.6.3.1, 1.6.3.3), encoded by k141_37_10 and k141_37_11. Rhea 11264, 11265; KEGG R07171; MetaNetX MNXR102010.
- O2 + L-Phenylalanine → CO2 + H2O + 2 Phenylacetamide in the cytosol. L-phenylalanine oxidoreductase (decarboxylating), no gene assigned.
- H2O + 2 Phenylacetamide → H+ + Ammonia + Phenylacetic acid in the cytosol. Amidase, encoded by k141_66_15.